SRR9222294.asm1 (Gibbons-Lab/2021_microbiome_course_data): Glyoxylate and dicarboxylate metabolism
Organism: an organism or community that the file does not name
5 reactions and 6 genes.
The model file names no subsystems; reactions are grouped by the subsystem or pathway that their identifiers have in BiGG, VMH, KEGG or MetaCyc, so a group may be only a fragment of its pathway.

1. 2-dehydro-3-deoxy-phosphogluconate aldolase, EC 4.1.3.16, 4.1.3.42
   4 Hydroxy 2 oxoglutarate ⇌ Glyoxylate + Pyruvate  (cytosol)
   Genes: k79_130_16

2. Glyoxylate oxidase
   Glyoxylate + H2O + NAD+ → 2 H+ + NADH + Oxalate  (cytosol)
   Genes: k79_59_101 or k79_80_42

3. Serine-glyoxilate aminotransferase, EC 2.6.1.45
   Glyoxylate + L-Serine ⇌ Glycine + Hydroxypyruvate  (cytosol)
   Genes: k79_51_85

4. Glycine oxidase, EC 1.4.3.19, 1.4.3.3
   Glycine + H2O + O2 → Glyoxylate + Hydrogen peroxide + Ammonium  (cytosol)
   Genes: k79_103_15

5. Tartronate semialdehyde reductase (NADP)
   2-Hydroxy-3-oxopropanoate + H+ + NADPH → (R)-Glycerate + NADP+  (cytosol)
   Genes: k79_169_26

Genes: k79_130_16, k79_59_101, k79_80_42, k79_103_15, k79_51_85, k79_169_26